One subsystem of Model Exported from COBRA Toolbox (emilpaulitz/PCM), a genome-scale metabolic model of an organism or community that the file does not name: 3 reactions and 8 genes.

reaction | equation | compartment | EC | gene rule | PMID
RuBisCO | O2, oxygen + Ribulose 1,5-bisphosphate + 3 rubisco carboxylation/oxygenation constraint -> 2 H+, proton + 3-Phosphoglycerate + 2-Phosphoglycolate | chloroplast | 4.1.1.39 | ((lcl_NC_028075.1_prot_YP_009172148.1_30 or lcl_NC_048271.1_prot_XP_034575477.1_474) and At1g67090) or ((lcl_NC_028075.1_prot_YP_009172148.1_30 or lcl_NC_048271.1_prot_XP_034575477.1_474) and At5g38410) or ((lcl_NC_028075.1_prot_YP_009172148.1_30 or lcl_NC_048271.1_prot_XP_034575477.1_474) and At5g38420) or ((lcl_NC_028075.1_prot_YP_009172148.1_30 or lcl_NC_048271.1_prot_XP_034575477.1_474) and At5g38430) | -
2-phosphoglycolate phosphohydrolase | H2O, water + 2-Phosphoglycolate -> Orthophosphate + Glycolate | chloroplast | 3.1.3.18 | LOC117864299 or lcl_NC_048269.1_prot_XP_034604238.1_1795 | -
D-glycerate:NAD+ 2-oxidoreductase | Nicotinamide adenine dinucleotide + Glycerate <-> Nicotinamide adenine dinucleotide - reduced + Hydroxypyruvate | chloroplast | 1.1.1.26, 1.1.1.29, 1.1.1.81 | - | -

Genes: LOC117864299, lcl_NC_048269.1_prot_XP_034604238.1_1795, lcl_NC_028075.1_prot_YP_009172148.1_30, lcl_NC_048271.1_prot_XP_034575477.1_474, At1g67090, At5g38410, At5g38420, At5g38430

Subsystem: MetaCyc:photorespiration I